Protein export - Vibrio sp. STUT-A16
KEGG pathway vis03060
Organism: Vibrio sp. STUT-A16 (Prokaryotes > Bacteria > other Gammaproteobacteria > Vibrio)
Projected from a reference pathway through KEGG orthologs, so not all of it need apply to this organism.
Only part of this genome's gene assignments is listed here.
Class: Genetic Information Processing > Folding, sorting and degradation

The protein export is the active transport of proteins from the cytoplasm to the exterior of the cell, or to the periplasmic compartment in Gram-negative bacteria. The sec dependent pathway is the general protein export system that transports newly synthesized proteins into or across the cell membrane. The translocation channel is formed from a conserved trimeric membrane protein complex, called the Sec61/SecY complex. The twin-arginine translocation (Tat) pathway is another protein transport system that transports folded proteins in bacteria, archaea, and chloroplasts. Many Tat systems comprise three functionally different membrane proteins, TatA, TatB, and TatC, but TatA and TatE seem to have overlapping functions, with TatA having by far the more important role.

Genes
- secA (VspSTUT16_26440): preprotein translocase subunit SecA [K03070; EC 7.4.2.8]
- secB (VspSTUT16_02120): preprotein translocase subunit SecB [K03071]
- secE (VspSTUT16_01310): preprotein translocase subunit SecE [K03073]
- secF_1 (VspSTUT16_25210): preprotein translocase subunit SecF [K03074]
- secF_2 (VspSTUT16_35180): preprotein translocase subunit SecF [K03074]
- secG (VspSTUT16_05660): preprotein translocase subunit SecG [K03075]
- secY (VspSTUT16_28010): preprotein translocase subunit SecY [K03076]
- lspA (VspSTUT16_25760): signal peptidase II [K03101; EC 3.4.23.36]
- ffh (VspSTUT16_04960): signal recognition particle subunit SRP54 [K03106; EC 3.6.5.4]
- ftsY (VspSTUT16_00860): fused signal recognition particle receptor [K03110]
- tatA (VspSTUT16_30050): sec-independent protein translocase protein TatA [K03116]
- tatB (VspSTUT16_30040): sec-independent protein translocase protein TatB [K03117]
- tatC (VspSTUT16_30030): sec-independent protein translocase protein TatC [K03118]
- yajC (VspSTUT16_25230): preprotein translocase subunit YajC [K03210]
- yidC (VspSTUT16_31240): YidC/Oxa1 family membrane protein insertase [K03217]
